Pathway: Nucleotide metabolism - Dyadobacter chenwenxiniae
KEGG pathway dcn01232
Organism: Dyadobacter chenwenxiniae (Prokaryotes > Bacteria > Bacteroidota > Dyadobacter)
Genes are placed on KEGG's reference pathway by orthology. The organism may not use every step.
Class: Pathway map

## Deoxyribonucleotide biosynthesis, ADP/GDP/CDP/UDP => dATP/dGTP/dCTP/dUTP (module M00053, complete in this genome)
Step 1: ADP => dADP. dADP + Thioredoxin disulfide + H2O <=> Thioredoxin + ADP (R02017, EC 1.17.4.1). Catalysed by ribonucleoside-diphosphate reductase alpha chain: MUK70_24470, MUK70_26615; ribonucleoside-diphosphate reductase beta chain: MUK70_26510.
Step 2: dADP <=> dATP. ATP + dADP <=> ADP + dATP (R01137, EC 2.7.4.6). Catalysed by nucleoside-diphosphate kinase: MUK70_20235.
Step 3: New starting compound: GDP => dGDP. dGDP + Thioredoxin disulfide + H2O <=> GDP + Thioredoxin (R02019, EC 1.17.4.1). Catalysed by ribonucleoside-diphosphate reductase alpha chain: MUK70_24470, MUK70_26615; ribonucleoside-diphosphate reductase beta chain: MUK70_26510.
Step 4: dGDP <=> dGTP. ATP + dGDP <=> ADP + dGTP (R01857, EC 2.7.4.6). Catalysed by nucleoside-diphosphate kinase: MUK70_20235.
Step 5: New starting compound: CDP => dCDP. dCDP + Thioredoxin disulfide + H2O <=> Thioredoxin + CDP (R02024, EC 1.17.4.1). Catalysed by ribonucleoside-diphosphate reductase alpha chain: MUK70_24470, MUK70_26615; ribonucleoside-diphosphate reductase beta chain: MUK70_26510.
Step 6: dCDP <=> dCTP. ATP + dCDP <=> ADP + dCTP (R02326, EC 2.7.4.6). Catalysed by nucleoside-diphosphate kinase: MUK70_20235.
Step 7: New starting compound: UDP <=> dUDP. dUDP + Thioredoxin disulfide + H2O <=> Thioredoxin + UDP (R02018, EC 1.17.4.1). Catalysed by ribonucleoside-diphosphate reductase alpha chain: MUK70_24470, MUK70_26615; ribonucleoside-diphosphate reductase beta chain: MUK70_26510.
Step 8: dUDP <=> dUTP. ATP + dUDP <=> ADP + dUTP (R02331, EC 2.7.4.6). Catalysed by nucleoside-diphosphate kinase: MUK70_20235.

## Guanine ribonucleotide biosynthesis, IMP => GDP,GTP (module M00050, complete in this genome)
Step 1: IMP => Xanthosine 5'-phosphate. IMP + NAD+ + H2O <=> Xanthosine 5'-phosphate + NADH + H+ (R01130, EC 1.1.1.205). Catalysed by IMP dehydrogenase: MUK70_01085, guaB (MUK70_19910).
Step 2: Xanthosine 5'-phosphate => GMP. ATP + Xanthosine 5'-phosphate + Ammonia <=> AMP + Diphosphate + GMP (R01230, EC 6.3.5.2). Catalysed by GMP synthase (glutamine-hydrolysing): guaA (MUK70_29505). Alternatively: ATP + Xanthosine 5'-phosphate + L-Glutamine + H2O <=> AMP + Diphosphate + GMP + L-Glutamate (R01231, EC 6.3.5.2). Catalysed by GMP synthase (glutamine-hydrolysing): guaA.
Step 3: GMP <=> GDP. ATP + GMP <=> ADP + GDP (R00332, EC 2.7.4.8). Catalysed by guanylate kinase: gmk (MUK70_23350).
Step 4: GDP <=> GTP. ATP + GDP <=> ADP + GTP (R00330, EC 2.7.4.6). Catalysed by nucleoside-diphosphate kinase: MUK70_20235.

## Pyrimidine ribonucleotide biosynthesis, UMP => UDP/UTP,CDP/CTP (module M00052, complete in this genome)
Step 1: UMP <=> UDP. ATP + UMP <=> ADP + UDP (R00158, EC 2.7.4.22). Catalysed by uridylate kinase: pyrH (MUK70_27955).
Step 2: UDP <=> UTP. ATP + UDP <=> ADP + UTP (R00156, EC 2.7.4.6). Catalysed by nucleoside-diphosphate kinase: MUK70_20235.
Step 3: UTP => CTP. ATP + UTP + Ammonia <=> ADP + Orthophosphate + CTP (R00571, EC 6.3.4.2). Catalysed by CTP synthase: MUK70_07720. Alternatively: ATP + UTP + L-Glutamine + H2O <=> ADP + Orthophosphate + CTP + L-Glutamate (R00573, EC 6.3.4.2). Catalysed by CTP synthase: MUK70_07720.
Step 4: CTP <=> CDP. ATP + CDP <=> ADP + CTP (R00570, EC 2.7.4.6). Catalysed by nucleoside-diphosphate kinase: MUK70_20235.

## Adenine ribonucleotide degradation, AMP => Urate (module M00958, complete in this genome)
Step 1: AMP => IMP. Reaction R00181. No gene is listed for this step.
Step 2: IMP => Inosine. IMP + H2O <=> Inosine + Orthophosphate (R01126, EC 3.1.3.5). Catalysed by 5'-nucleotidase: MUK70_06965; 5'/3'-nucleotidase: surE (MUK70_08600), surE (MUK70_08930).
Step 3: From the substrate of step 1: AMP => Adenosine. AMP + H2O <=> Adenosine + Orthophosphate (R00183, EC 3.1.3.5). Catalysed by 5'-nucleotidase: MUK70_06965; 5'/3'-nucleotidase: surE.
Step 4: Adenosine => Inosine. Adenosine + H2O <=> Inosine + Ammonia (R01560, EC 3.5.4.4). Catalysed by purine-nucleoside/S-methyl-5'-thioadenosine phosphorylase / adenosine deaminase: pgeF (MUK70_17790).
Step 5: Inosine <=> Hypoxanthine. Inosine + Orthophosphate <=> Hypoxanthine + alpha-D-Ribose 1-phosphate (R01863, EC 2.4.2.1). Catalysed by purine-nucleoside/S-methyl-5'-thioadenosine phosphorylase / adenosine deaminase: pgeF.
Step 6: Hypoxanthine => Xanthine. Hypoxanthine + NAD+ + H2O <=> Xanthine + NADH + H+ (R01768, EC 1.17.1.4). Catalysed by xanthine dehydrogenase YagR molybdenum-binding subunit: MUK70_02710, MUK70_14850, MUK70_21135; xanthine dehydrogenase YagS FAD-binding subunit: MUK70_02715, MUK70_21140; xanthine dehydrogenase YagT iron-sulfur-binding subunit: MUK70_02720, MUK70_21145.
Step 7: Xanthine => Urate. Xanthine + NAD+ + H2O <=> Urate + NADH + H+ (R02103, EC 1.17.1.4). Catalysed by xanthine dehydrogenase YagR molybdenum-binding subunit: MUK70_02710, MUK70_14850, MUK70_21135; xanthine dehydrogenase YagS FAD-binding subunit: MUK70_02715, MUK70_21140; xanthine dehydrogenase YagT iron-sulfur-binding subunit: MUK70_02720, MUK70_21145.

## Adenine ribonucleotide biosynthesis, IMP => ADP,ATP (module M00049, complete in this genome)
Step 1: IMP => N6-(1,2-Dicarboxyethyl)-AMP. GTP + IMP + L-Aspartate <=> GDP + Orthophosphate + N6-(1,2-Dicarboxyethyl)-AMP (R01135, EC 6.3.4.4). Catalysed by adenylosuccinate synthase: MUK70_19265.
Step 2: N6-(1,2-Dicarboxyethyl)-AMP => AMP. N6-(1,2-Dicarboxyethyl)-AMP <=> Fumarate + AMP (R01083, EC 4.3.2.2). Catalysed by adenylosuccinate lyase: purB (MUK70_24475).
Step 3: AMP <=> ADP. ATP + AMP <=> 2 ADP (R00127, EC 2.7.4.3). Catalysed by adenylate kinase: MUK70_22125.
Step 4: ADP <=> ATP. ATP + NDP <=> ADP + Nucleoside triphosphate (R00331, EC 2.7.4.6). Catalysed by nucleoside-diphosphate kinase: MUK70_20235.

## Pyrimidine deoxyribonucleotide biosynthesis, UDP => dTTP (module M00938, partly present)
Step 1: UDP <=> dUDP. Reaction R02018 (MUK70_24470, MUK70_26615, MUK70_26510), as in step 7 of module M00053.
Step 2: dUDP <=> dUTP. Reaction R02331 (MUK70_20235), as in step 8 of module M00053.
Step 3: dUTP => dUMP. Reaction R02100. No gene is listed for this step.
Step 4: dUMP => dTMP. dUMP + 5,10-Methylenetetrahydrofolate <=> Dihydrofolate + dTMP (R02101, EC 2.1.1.45). Catalysed by thymidylate synthase: MUK70_16745.
Step 5: dTMP => dTDP. Reaction R02094. No gene is listed for this step.
Step 6: dTDP <=> dTTP. ATP + dTDP <=> ADP + dTTP (R02093, EC 2.7.4.6). Catalysed by nucleoside-diphosphate kinase: MUK70_20235.

## Guanine ribonucleotide degradation, GMP => Urate (module M00959, partly present)
Step 1: GMP => Guanosine. GMP + H2O <=> Guanosine + Orthophosphate (R01227, EC 3.1.3.5). Catalysed by 5'-nucleotidase: MUK70_06965; 5'/3'-nucleotidase: surE.
Step 2: Guanosine <=> Guanine. Guanosine + Orthophosphate <=> Guanine + alpha-D-Ribose 1-phosphate (R02147, EC 2.4.2.1). Catalysed by purine-nucleoside/S-methyl-5'-thioadenosine phosphorylase / adenosine deaminase: pgeF.
Step 3: Guanine => Xanthine. Reaction R01676. No gene is listed for this step.
Step 4: Xanthine => Urate. Reaction R02103 (MUK70_02710, MUK70_14850, MUK70_21135, MUK70_02715, MUK70_21140, MUK70_02720, MUK70_21145), as in step 7 of module M00958.

## Further reactions
  AMP => Adenine. AMP + H2O <=> Adenine + D-Ribose 5-phosphate (R00182, EC 3.2.2.4). Catalysed by AMP nucleosidase: MUK70_12260.
  Adenine => Hypoxanthine. Adenine + H2O <=> Hypoxanthine + Ammonia (R01244, EC 3.5.4.2). Catalysed by adenine deaminase: ade (MUK70_30435).
  Hypoxanthine => IMP. IMP + Diphosphate <=> Hypoxanthine + 5-Phospho-alpha-D-ribose 1-diphosphate (R01132, EC 2.4.2.8). Catalysed by hypoxanthine phosphoribosyltransferase: hpt (MUK70_23870).
  dGTP => Deoxyguanosine. dGTP + H2O <=> Deoxyguanosine + Triphosphate (R01856, EC 3.1.5.1). Catalysed by dGTPase: MUK70_26310.
  dGMP => Deoxyguanosine. dGMP + H2O <=> Deoxyguanosine + Orthophosphate (R01968, EC 3.1.3.5). Catalysed by 5'-nucleotidase: MUK70_06965; 5'/3'-nucleotidase: surE.
  Guanine => GMP. GMP + Diphosphate <=> Guanine + 5-Phospho-alpha-D-ribose 1-diphosphate (R01229, EC 2.4.2.8). Catalysed by hypoxanthine phosphoribosyltransferase: hpt.
  dGMP <=> dGDP. ATP + dGMP <=> ADP + dGDP (R02090, EC 2.7.4.8). Catalysed by guanylate kinase: gmk.
  Uracil => UMP. UMP + Diphosphate <=> Uracil + 5-Phospho-alpha-D-ribose 1-diphosphate (R00966, EC 2.4.2.9). Catalysed by uracil phosphoribosyltransferase: upp (MUK70_23135); pyrimidine operon attenuation protein / uracil phosphoribosyltransferase: pyrR (MUK70_29605).
  UMP => Uridine. UMP + H2O <=> Uridine + Orthophosphate (R00963, EC 3.1.3.5). Catalysed by 5'-nucleotidase: MUK70_06965; 5'/3'-nucleotidase: surE.
  Uridine => UMP. ATP + Uridine <=> ADP + UMP (R00964, EC 2.7.1.48). Catalysed by uridine kinase: MUK70_19435.
  Uridine => UMP. GTP + Uridine <=> GDP + UMP (R00968, EC 2.7.1.48). Catalysed by uridine kinase: MUK70_19435.
  Uridine => Uracil. Uridine + H2O <=> Uracil + D-Ribose (R01080, EC 3.2.2.3, 3.2.2.8). Catalysed by pyrimidine-specific ribonucleoside hydrolase: MUK70_03180.
  CMP => Cytidine. CMP + H2O <=> Cytidine + Orthophosphate (R00511, EC 3.1.3.5). Catalysed by 5'-nucleotidase: MUK70_06965; 5'/3'-nucleotidase: surE.
  Cytidine => CMP. ATP + Cytidine <=> ADP + CMP (R00513, EC 2.7.1.48). Catalysed by uridine kinase: MUK70_19435.
  CMP <=> CDP. ATP + CMP <=> ADP + CDP (R00512, EC 2.7.4.25). Catalysed by CMP/dCMP kinase: cmk (MUK70_30495).
  Cytidine => CMP. GTP + Cytidine <=> GDP + CMP (R00517, EC 2.7.1.48). Catalysed by uridine kinase: MUK70_19435.
  Cytidine => Cytosine. Cytidine + H2O <=> Cytosine + D-Ribose (R02137, EC 3.2.2.8). Catalysed by pyrimidine-specific ribonucleoside hydrolase: MUK70_03180.
  dCMP => dUMP. dCMP + H2O <=> dUMP + Ammonia (R01663, EC 3.5.4.12). Catalysed by dCMP deaminase: MUK70_07320.
  dUMP => Deoxyuridine. dUMP + H2O <=> Deoxyuridine + Orthophosphate (R02102, EC 3.1.3.5). Catalysed by 5'-nucleotidase: MUK70_06965; 5'/3'-nucleotidase: surE.
  Deoxyuridine => dUMP. ATP + Deoxyuridine <=> ADP + dUMP (R02099, EC 2.7.1.21). Catalysed by thymidine kinase: MUK70_20155.
  dCMP => Deoxycytidine. dCMP + H2O <=> Deoxycytidine + Orthophosphate (R01664, EC 3.1.3.5). Catalysed by 5'-nucleotidase: MUK70_06965; 5'/3'-nucleotidase: surE.
  Deoxycytidine => dCMP. ATP + Deoxycytidine <=> ADP + dCMP (R01666, EC 2.7.1.74). Catalysed by deoxyadenosine/deoxycytidine kinase: MUK70_08585.
  dCMP <=> dCDP. ATP + dCMP <=> ADP + dCDP (R01665, EC 2.7.4.25). Catalysed by CMP/dCMP kinase: cmk.
  dTMP => Thymidine. dTMP + H2O <=> Thymidine + Orthophosphate (R01569, EC 3.1.3.5). Catalysed by 5'-nucleotidase: MUK70_06965; 5'/3'-nucleotidase: surE.
  Thymidine => dTMP. ATP + Thymidine <=> ADP + dTMP (R01567, EC 2.7.1.21). Catalysed by thymidine kinase: MUK70_20155.
  dTTP => dTMP. dTTP + H2O <=> dTMP + Diphosphate (R11323, EC 3.6.1.-). Catalysed by nucleoside triphosphate pyrophosphatase: MUK70_12280.
  Adenosine <=> Adenine. Adenosine + Orthophosphate <=> Adenine + alpha-D-Ribose 1-phosphate (R01561, EC 2.4.2.1). Catalysed by purine-nucleoside/S-methyl-5'-thioadenosine phosphorylase / adenosine deaminase: pgeF.
  Xanthine => Xanthosine 5'-phosphate. Xanthosine 5'-phosphate + Diphosphate <=> Xanthine + 5-Phospho-alpha-D-ribose 1-diphosphate (R02142, EC 2.4.2.8). Catalysed by hypoxanthine phosphoribosyltransferase: hpt.
  Xanthosine 5'-phosphate => Xanthosine. Xanthosine 5'-phosphate + H2O <=> Xanthosine + Orthophosphate (R02719, EC 3.1.3.5). Catalysed by 5'-nucleotidase: MUK70_06965; 5'/3'-nucleotidase: surE.
  UTP => UMP. UTP + H2O <=> UMP + Diphosphate (R00662, EC 3.6.1.-). Catalysed by nucleoside triphosphate pyrophosphatase: MUK70_12280.
  CTP => CMP. CTP + H2O <=> CMP + Diphosphate (R00515, EC 3.6.1.-). Catalysed by nucleoside triphosphate pyrophosphatase: MUK70_12280.
  XTP => Xanthosine 5'-phosphate. XTP + H2O <=> Xanthosine 5'-phosphate + Diphosphate (R02720, EC 3.6.1.66). Catalysed by XTP/dITP diphosphohydrolase: rdgB (MUK70_20250).
  dIDP <=> dITP. ATP + dIDP <=> ADP + dITP (R03530, EC 2.7.4.6). Catalysed by nucleoside-diphosphate kinase: MUK70_20235.
  dITP => 2'-Deoxyinosine 5'-phosphate. dITP + H2O <=> 2'-Deoxyinosine 5'-phosphate + Diphosphate (R03531, EC 3.6.1.66). Catalysed by XTP/dITP diphosphohydrolase: rdgB.
  2'-Deoxyinosine 5'-phosphate => Deoxyinosine. 2'-Deoxyinosine 5'-phosphate + H2O <=> Deoxyinosine + Orthophosphate (R12958, EC 3.1.3.5). Catalysed by 5'-nucleotidase: MUK70_06965; 5'/3'-nucleotidase: surE.
  IDP <=> ITP. ATP + IDP <=> ADP + ITP (R00722, EC 2.7.4.6). Catalysed by nucleoside-diphosphate kinase: MUK70_20235.
  dAMP <=> dADP. ATP + dAMP <=> ADP + dADP (R01547, EC 2.7.4.3). Catalysed by adenylate kinase: MUK70_22125.
  dAMP => Deoxyadenosine. dAMP + H2O <=> Deoxyadenosine + Orthophosphate (R02088, EC 3.1.3.5). Catalysed by 5'-nucleotidase: MUK70_06965; 5'/3'-nucleotidase: surE.
  Deoxyadenosine => dAMP. ATP + Deoxyadenosine <=> ADP + dAMP (R02089, EC 2.7.1.76). Catalysed by deoxyadenosine/deoxycytidine kinase: MUK70_08585.

## Modules complete in this genome
  Adenine ribonucleotide biosynthesis, IMP => ADP,ATP (M00049)
  Guanine ribonucleotide biosynthesis, IMP => GDP,GTP (M00050)
  Pyrimidine ribonucleotide biosynthesis, UMP => UDP/UTP,CDP/CTP (M00052)
  Deoxyribonucleotide biosynthesis, ADP/GDP/CDP/UDP => dATP/dGTP/dCTP/dUTP (M00053)
  Adenine ribonucleotide degradation, AMP => Urate (M00958)
